777.26 (emmamglass/Bacterial_Pathogens_GENRE_Database): Terpenoid backbone biosynthesis
Organism: Coxiella burnetii
10 reactions and 9 genes.
The model file names no subsystems; reactions are grouped by the subsystem or pathway that their identifiers have in BiGG, VMH, KEGG or MetaCyc, so a group may be only a fragment of its pathway.
The model names genes by KEGG entries, such as cbu:CBU_0030. These are probably homologs, not this organism's own genes.

1. (R)-Mevalonate:NADP+ oxidoreductase (CoA acylating), EC 1.1.1.34
   CoA + Mevalonic acid + 2 NADP ⇌ HMG-CoA + 2 NADPH + 2 H+  (cytosol)
   Genes: cbu:CBU_0030 or cbs:COXBURSA331_A0723

2. Atp:(R)-5-Diphosphomevalonate Carboxy-Lyase (Adding Atp; Isopentenyl-Diphosphate-Forming), EC 4.1.1.33
   5-diphosphomevalonate + ATP → Isopentenyldiphosphate + ADP + Phosphate + CO2  (cytosol)
   Genes: cbs:COXBURSA331_A0720

3. Di-Trans,Poly-Cis-Decaprenyl-Diphosphate:Isopentenyl-Diphosphate, EC 2.5.1.31
   trans,trans,cis-Geranylgeranyl diphosphate + 7 Isopentenyldiphosphate → Bactoprenyl diphosphate + 7 PPi + 7 H+  (cytosol)
   Genes: cbu:CBU_1382

4. (2E,6E)-Farnesyl-Diphosphate:Isopentenyl-Diphosphate Farnesyltranstransferase (Adding 5 Isopentenyl Units), EC 2.5.1.90
   Farnesyldiphosphate + 5 Isopentenyldiphosphate → Farnesylfarnesylgeraniol + 5 PPi + 5 H+  (cytosol)
   Genes: cbu:CBU_0382

5. (2E,6E)-farnesyl diphosphate synthase, EC 2.5.1.10
   Geranyldiphosphate + Isopentenyldiphosphate → PPi + H+ + Farnesyldiphosphate  (cytosol)
   Genes: cbs:COXBURSA331_A1400

6. (2E,6E)-farnesyl diphosphate synthetase, EC 2.5.1.1
   Isopentenyldiphosphate + DMAPP → PPi + H+ + Geranyldiphosphate  (cytosol)
   Genes: cbs:COXBURSA331_A1400

7. (E)-4-hydroxy-3-methylbut-2-en-1-yl-diphosphate:oxidized ferredoxin, EC 1.17.7.1
   2-C-methyl-D-erythritol2-4-cyclodiphosphate + 2 Reducedferredoxin + 2 H+ ⇌ 1-Hydroxy-2-methyl-2-butenyl 4-diphosphate + 2 Oxidizedferredoxin + H2O  (cytosol)
   Genes: azz:DEW08_08080

8. (E)-4-hydroxy-3-methylbut-2-en-1-yl diphosphate reductase, EC 1.17.1.2
   NADH + H+ + 1-Hydroxy-2-methyl-2-butenyl 4-diphosphate → H2O + NAD + DMAPP  (cytosol)
   Genes: sth:STH1670

9. (E)-4-hydroxy-3-methylbut-2-en-1-yl diphosphate reductase, EC 1.17.1.2
   NADPH + H+ + 1-Hydroxy-2-methyl-2-butenyl 4-diphosphate → H2O + NADP + Isopentenyldiphosphate  (cytosol)
   Genes: sth:STH1670

10. CAAX protease, EC 3.4.22.-, 3.4.24.84
   S-Farnesyl protein + H2O ⇌ Peptide + Protein C-terminal S-farnesyl-L-cysteine  (cytosol)
   Genes: wsu:WS0223

Genes: cbu:CBU_0030, cbs:COXBURSA331_A0723, cbs:COXBURSA331_A0720, cbu:CBU_1382, azz:DEW08_08080, cbu:CBU_0382, sth:STH1670, cbs:COXBURSA331_A1400, wsu:WS0223